rh2_transposed_filled_constrained (YahyaFarooqi/AntiGEM): Purine and Pyrimidine Biosynthesis
Organism: Bacillus subtilis subsp. subtilis str. 168
16 reactions and 15 genes.
The model file names no subsystems; reactions are grouped by the subsystem or pathway that their identifiers have in BiGG, VMH, KEGG or MetaCyc, so a group may be only a fragment of its pathway.

reaction | equation | compartment | EC | gene rule | PMID
ASPCT: Aspartate carbamoyltransferase | L-Aspartate + Carbamoyl phosphate → N-Carbamoyl-L-aspartate + H+ + Phosphate | cytosol | 2.1.3.2 | pyrB [BSU15490] | -
DHORTS: Dihydroorotase | N-Carbamoyl-L-aspartate + H+ → (S)-Dihydroorotate + H2O | cytosol | 3.5.2.3 | pyrC [BSU15500] | -
DHORDi: Dihydoorotic acid dehydrogenase  irreversible | (S)-Dihydroorotate + O2 → Hydrogen peroxide + Orotate | cytosol | 1.3.99.11 | pyrK [BSU15530] and pyrD [BSU15540] | -
ORPT: Orotate phosphoribosyltransferase | Orotate + 5-Phospho-alpha-D-ribose 1-diphosphate → Orotidine 5'-phosphate + Diphosphate | cytosol | 2.4.2.10 | pyrE [BSU15560] | -
OMPDC: Orotidine-5'-phosphate decarboxylase | H+ + Orotidine 5'-phosphate → CO2 + UMP | cytosol | 4.1.1.23 | pyrF [BSU15550] | -
GLUPRT: Glutamine phosphoribosyldiphosphate amidotransferase | L-Glutamine + H2O + 5-Phospho-alpha-D-ribose 1-diphosphate → L-Glutamate + Diphosphate + 5-Phospho-beta-D-ribosylamine | cytosol | 2.4.2.14 | purF [BSU06490] | -
PRAGSr: Phosphoribosylglycinamide synthase | ATP + Glycine + 5-Phospho-beta-D-ribosylamine → ADP + N1-(5-Phospho-D-ribosyl)glycinamide + H+ + Phosphate | cytosol | 6.3.4.13 | purD [BSU06530] | -
GARFT: Phosphoribosylglycinamide formyltransferase | 10-Formyltetrahydrofolate + N1-(5-Phospho-D-ribosyl)glycinamide → N2-Formyl-N1-(5-phospho-D-ribosyl)glycinamide + H+ + 5,6,7,8-Tetrahydrofolate | cytosol | 2.1.2.2 | purN [BSU06510] | -
PRASCSi: Phosphoribosylaminoimidazolesuccinocarboxamide synthase | 5-amino-1-(5-phospho-D-ribosyl)imidazole-4-carboxylate + L-Aspartate + ATP → (S)-2-[5-Amino-1-(5-phospho-D-ribosyl)imidazole-4-carboxamido]succinate + ADP + H+ + Phosphate | cytosol | 6.3.2.6 | purC [BSU06450] | -
ADSL2r: Adenylosuccinate lyase | (S)-2-[5-Amino-1-(5-phospho-D-ribosyl)imidazole-4-carboxamido]succinate → 5-Amino-1-(5-Phospho-D-ribosyl)imidazole-4-carboxamide + Fumarate | cytosol | 4.3.2.2 | purB [BSU06440] | -
AICART: Phosphoribosylaminoimidazolecarboxamide formyltransferase | 10-Formyltetrahydrofolate + 5-Amino-1-(5-Phospho-D-ribosyl)imidazole-4-carboxamide → 5-Formamido-1-(5-phospho-D-ribosyl)imidazole-4-carboxamide + 5,6,7,8-Tetrahydrofolate | cytosol | 2.1.2.3 | purH [BSU06520] | -
IMPC: IMP cyclohydrolase | 5-Formamido-1-(5-phospho-D-ribosyl)imidazole-4-carboxamide → H2O + IMP | cytosol | 2.1.2.3, 3.5.4.10 | purH [BSU06520] | -
ADSS: Adenylosuccinate synthase | L-Aspartate + GTP + IMP → N6-(1,2-Dicarboxyethyl)-AMP + GDP + 2 H+ + Phosphate | cytosol | 6.3.4.4 | purA [BSU40420] | -
ADSL1r: Adenylsuccinate lyase | N6-(1,2-Dicarboxyethyl)-AMP → AMP + Fumarate | cytosol | 4.3.2.2 | purB [BSU06440] | -
IMPD: IMP dehydrogenase | H2O + IMP + Nicotinamide adenine dinucleotide → H+ + Nicotinamide adenine dinucleotide - reduced + Xanthosine 5'-phosphate | cytosol | 1.1.1.205 | guaB [BSU00090] | -
GMPS2: GMP synthase | ATP + L-Glutamine + H2O + Xanthosine 5'-phosphate → AMP + L-Glutamate + GMP + 2 H+ + Diphosphate | cytosol | 6.3.5.2 | guaA [BSU06360] | -